Transport in Zea mays (part 8 of 9)
Subsystem of v1 (niazchebuet/mazie_CH), a genome-scale metabolic model of Zea mays. It holds 1419 reactions and 258 genes.
The model file names no subsystems; reactions are grouped by the subsystem or pathway that their identifiers have in BiGG, VMH, KEGG or MetaCyc, so a group may be only a fragment of its pathway.

- (16:0-18:2)-PG [ Mesophyll cytosol] => 160PG [ Leaf] + 182PG [ Leaf]. PGdegradation, no gene assigned.
- 18:3/18:2-MGDG [ Mesophyll plastid] => 18:3/18:2-MGDG [ Mesophyll cytosol]. Transport of 18 3 18 2-MGDG from M,p to M,c, no gene assigned.
- 18:3/18:2-MGDG [ Mesophyll cytosol] => 182MGDG [ Leaf] + 183MGDG [ Leaf]. MGDGdegradation, no gene assigned.
- 18:2/18:3-DGDG [ Mesophyll plastid] => 18:2/18:3-DGDG [ Mesophyll cytosol]. Transport of 18 2 18 3-DGDG from M,p to M,c, no gene assigned.
- 18:2/18:3-DGDG [ Mesophyll cytosol] => 182DGDG [ Leaf] + 183DGDG [ Leaf]. DGDGdegradation, no gene assigned.
- 18:3/18:2-DGDG [ Mesophyll plastid] => 18:3/18:2-DGDG [ Mesophyll cytosol]. Transport of 18 3 18 2-DGDG from M,p to M,c, no gene assigned.
- 18:3/18:2-DGDG [ Mesophyll cytosol] => 182DGDG [ Leaf] + 183DGDG [ Leaf]. DGDGdegradation, no gene assigned.
- 18:1/18:2-DGDG [ Mesophyll plastid] => 18:1/18:2-DGDG [ Mesophyll cytosol]. Transport of 18 1 18 2-DGDG from M,p to M,c, no gene assigned.
- 18:1/18:2-DGDG [ Mesophyll cytosol] => 181DGDG [ Leaf] + 182DGDG [ Leaf]. DGDGdegradation, no gene assigned.
- (18:3-18:3)-PG [ Mesophyll plastid] => (18:3-18:3)-PG [ Mesophyll cytosol]. Transport of (18 3-18 3)-PG from M,p to M,c, no gene assigned.
- (18:3-18:3)-PG [ Mesophyll cytosol] => 2 183PG [ Leaf]. PGdegradation, no gene assigned.
- (16:0-18:3)-PG [ Mesophyll plastid] => (16:0-18:3)-PG [ Mesophyll cytosol]. Transport of (16 0-18 3)-PG from M,p to M,c, no gene assigned.
- (16:0-18:3)-PG [ Mesophyll cytosol] => 160PG [ Leaf] + 183PG [ Leaf]. PGdegradation, no gene assigned.
- (16:0-16:0)-PG [ Mesophyll plastid] => (16:0-16:0)-PG [ Mesophyll cytosol]. Transport of (16 0-16 0)-PG from M,p to M,c, no gene assigned.
- (16:0-16:0)-PG [ Mesophyll cytosol] => 2 160PG [ Leaf]. PGdegradation, no gene assigned.
- (16:0-16:1t)-PG [ Mesophyll plastid] => (16:0-16:1t)-PG [ Mesophyll cytosol]. Transport of (16 0-16 1t)-PG from M,p to M,c, no gene assigned.
- (16:0-16:1t)-PG [ Mesophyll cytosol] => 160PG [ Leaf] + 161tPG [ Leaf]. PGdegradation, no gene assigned.
- (18:1-16:1t)-PG [ Mesophyll plastid] => (18:1-16:1t)-PG [ Mesophyll cytosol]. Transport of (18 1-16 1t)-PG from M,p to M,c, no gene assigned.
- (18:1-16:1t)-PG [ Mesophyll cytosol] => 161tPG [ Leaf] + 181PG [ Leaf]. PGdegradation, no gene assigned.
- (18:2-16:1t)-PG [ Mesophyll plastid] => (18:2-16:1t)-PG [ Mesophyll cytosol]. Transport of (18 2-16 1t)-PG from M,p to M,c, no gene assigned.
- (18:2-16:1t)-PG [ Mesophyll cytosol] => 161tPG [ Leaf] + 182PG [ Leaf]. PGdegradation, no gene assigned.
- (18:3-16:1t)-PG [ Mesophyll plastid] => (18:3-16:1t)-PG [ Mesophyll cytosol]. Transport of (18 3-16 1t)-PG from M,p to M,c, no gene assigned.
- (18:3-16:1t)-PG [ Mesophyll cytosol] => 161tPG [ Leaf] + 183PG [ Leaf]. PGdegradation, no gene assigned.
- C16:1T-Ffa [ Mesophyll plastid] => C16:1T-Ffa [ Mesophyll cytosol]. Transport of C16 1t-FFA from M,p to M,c, no gene assigned.
- C16:1T-Ffa [ Mesophyll cytosol] => C16:1T-Ffa [ Leaf]. MC Exchange of C16 1t-FFA, no gene assigned.
- Sucrose [ Bundle sheath cytosol] <=> Sucrose [ Bundle sheath vacuole]. Transport of SUCROSE from B,c to B,v, no gene assigned.
- H2O [ Mesophyll cytosol] => H2O [ Mesophyll vacuole]. Transport of WATER from M,c to M,v, no gene assigned.
- Tetrahydrofolate [ Mesophyll vacuole] => Tetrahydrofolate [ Mesophyll cytosol]. Transport of THF from M,v to M,c, no gene assigned.
- Tetrahydrofolate [ Mesophyll cytosol] => Tetrahydrofolate [ Mesophyll mitochondria]. Transport of THF from M,c to M,m, no gene assigned.
- (S)-Malate [ Mesophyll cytosol] <=> (S)-Malate [ Mesophyll vacuole]. Transport of MAL from M,c to M,v, no gene assigned.
- Glt [ Mesophyll vacuole] => Glt [ Mesophyll cytosol]. Transport of GLT from M,v to M,c, no gene assigned.
- H2O [ Bundle sheath cytosol] <=> H2O [ Bundle Sheath Peroxisome]. Transport of WATER from B,c to B,x, no gene assigned.
- ATP [ Bundle sheath cytosol] <=> ATP [ Bundle Sheath Peroxisome]. Transport of ATP from B,c to B,x, no gene assigned.
- CoA [ Bundle sheath cytosol] <=> CoA [ Bundle Sheath Peroxisome]. Transport of CO-A from B,c to B,x, no gene assigned.
- CO2 [ Bundle sheath cytosol] <=> CO2 [ Bundle Sheath Peroxisome]. Transport of CARBON-DIOXIDE from B,c to B,x, no gene assigned.
- Diphosphate [ Bundle sheath cytosol] <=> Diphosphate [ Bundle Sheath Peroxisome]. Transport of PPI from B,c to B,x, no gene assigned.
- Ammonia [ Bundle Sheath Peroxisome] => Ammonia [ Bundle sheath cytosol]. Transport of AMMONIA from B,x to B,c, no gene assigned.
- FAD [ Bundle sheath cytosol] <=> FAD [ Bundle Sheath Peroxisome]. Transport of FAD from B,c to B,x, no gene assigned.
- AMP [ Bundle sheath cytosol] <=> AMP [ Bundle Sheath Peroxisome]. Transport of AMP from B,c to B,x, no gene assigned.
- Acetyl-CoA [ Bundle sheath cytosol] <=> Acetyl-CoA [ Bundle Sheath Peroxisome]. Transport of ACETYL-COA from B,c to B,x, no gene assigned.
- Hydrogen Peroxide [ Bundle sheath cytosol] <=> Hydrogen Peroxide [ Bundle Sheath Peroxisome]. Transport of HYDROGEN-PEROXIDE from B,c to B,x, no gene assigned.
- Oxalacetic_Acid [ Bundle sheath cytosol] => Oxalacetic_Acid [ Bundle Sheath Peroxisome]. Transport of OXALACETIC_ACID from B,c to B,x, no gene assigned.
- Suc [ Bundle sheath cytosol] <=> Suc [ Bundle Sheath Peroxisome]. Transport of SUC from B,c to B,x, no gene assigned.
- Glyox [ Bundle Sheath Peroxisome] => Glyox [ Bundle sheath cytosol]. Transport of GLYOX from B,x to B,c, no gene assigned.
- Glyox [ Bundle sheath cytosol] => Glyox [ Leaf]. BSC Exchange of GLYOX, no gene assigned.
- H+ [ Bundle sheath cytosol] <=> H+ [ Bundle Sheath Peroxisome]. Transport of PROTON from B,c to B,x, no gene assigned.
- Sulfite [ Bundle Sheath Peroxisome] => Sulfite [ Bundle sheath cytosol]. Transport of Sulfite from B,x to B,c, no gene assigned.
- B-Alanine [ Bundle Sheath Peroxisome] => B-Alanine [ Bundle sheath cytosol]. Transport of B-ALANINE from B,x to B,c, no gene assigned.
- B-Alanine [ Bundle sheath cytosol] => B-Alanine [ Leaf]. BSC Exchange of B-ALANINE, no gene assigned.
- B-Alanine [ Bundle sheath cytosol] <=> B-Alanine [ Bundle sheath mitochondria]. Transport of B-ALANINE from B,c to B,m, no gene assigned.
- B-Alanine [ Bundle sheath cytosol] <=> B-Alanine [ Bundle sheath plastid]. Transport of B-ALANINE from B,c to B,p, no gene assigned.
- Choline [ Bundle sheath cytosol] <=> Choline [ Bundle Sheath Peroxisome]. Transport of CHOLINE from B,c to B,x, no gene assigned.
- Butanoyl-CoA [ Bundle sheath cytosol] <=> Butanoyl-CoA [ Bundle Sheath Peroxisome]. Transport of BUTYRYL-COA from B,c to B,x, no gene assigned.
- C16:0-Fa_CoA [ Bundle sheath cytosol] <=> C16:0-Fa_CoA [ Bundle Sheath Peroxisome]. Transport of C16 0-FA_CoA from B,c to B,x, no gene assigned.
- Hydroxypyruvate [ Bundle sheath cytosol] <=> Hydroxypyruvate [ Bundle Sheath Peroxisome]. Transport of OH-PYR from B,c to B,x, no gene assigned.
- Cholesterol [ Bundle Sheath Peroxisome] => Cholesterol [ Bundle sheath cytosol]. Transport of CHOLESTEROL from B,x to B,c, no gene assigned.
- D-Ribulose 5-Phosphate [ Bundle sheath cytosol] <=> D-Ribulose 5-Phosphate [ Bundle Sheath Peroxisome]. Transport of RIBULOSE-5P from B,c to B,x, no gene assigned.
- 3-Oxopropanoate [ Bundle sheath cytosol] <=> 3-Oxopropanoate [ Bundle Sheath Peroxisome]. Transport of MALONATE-S-ALD from B,c to B,x, no gene assigned.
- Acetoacetyl-CoA [ Bundle sheath cytosol] <=> Acetoacetyl-CoA [ Bundle Sheath Peroxisome]. Transport of ACETOACETYL-COA from B,c to B,x, no gene assigned.
- Urate [ Bundle sheath cytosol] <=> Urate [ Bundle Sheath Peroxisome]. Transport of URATE from B,c to B,x, no gene assigned.
- Xanthine [ Bundle sheath cytosol] <=> Xanthine [ Bundle Sheath Peroxisome]. Transport of XANTHINE from B,c to B,x, no gene assigned.
- Feruloyl-CoA [ Bundle sheath cytosol] <=> Feruloyl-CoA [ Bundle Sheath Peroxisome]. Transport of FERULOYL-COA from B,c to B,x, no gene assigned.
- Cis-Aconitate [ Bundle sheath cytosol] <=> Cis-Aconitate [ Bundle Sheath Peroxisome]. Transport of CIS-ACONITATE from B,c to B,x, no gene assigned.
- Ethanol [ Bundle Sheath Peroxisome] => Ethanol [ Bundle sheath cytosol]. Transport of ETOH from B,x to B,c, no gene assigned.
- Sinapate [ Bundle sheath cytosol] <=> Sinapate [ Bundle Sheath Peroxisome]. Transport of SINAPATE from B,c to B,x, no gene assigned.
- Glutaryl-CoA [ Bundle sheath cytosol] <=> Glutaryl-CoA [ Bundle Sheath Peroxisome]. Transport of GLUTARYL-COA from B,c to B,x, no gene assigned.
- 4-Coumarate [ Bundle Sheath Peroxisome] => 4-Coumarate [ Bundle sheath cytosol]. Transport of COUMARATE from B,x to B,c, no gene assigned.
- Acrylyl-CoA [ Bundle sheath cytosol] <=> Acrylyl-CoA [ Bundle Sheath Peroxisome]. Transport of ACRYLYL-COA from B,c to B,x, no gene assigned.
- O-Sinapoylcholine [ Bundle sheath cytosol] <=> O-Sinapoylcholine [ Bundle Sheath Peroxisome]. Transport of O-SINAPOYLCHOLINE from B,c to B,x, no gene assigned.
- (S)-3-Hydroxybutanoyl-CoA [ Bundle sheath cytosol] <=> (S)-3-Hydroxybutanoyl-CoA [ Bundle Sheath Peroxisome]. Transport of S-3-HYDROXYBUTANOYL-COA from B,c to B,x, no gene assigned.
- Caffeate [ Bundle sheath cytosol] <=> Caffeate [ Bundle Sheath Peroxisome]. Transport of CAFFEATE from B,c to B,x, no gene assigned.
- FADH2 [ Bundle sheath cytosol] <=> FADH2 [ Bundle Sheath Peroxisome]. Transport of FADH2 from B,c to B,x, no gene assigned.
- Ferulate [ Bundle Sheath Peroxisome] => Ferulate [ Bundle sheath cytosol]. Transport of FERULIC-ACID from B,x to B,c, no gene assigned.
- Ferulate [ Bundle sheath cytosol] => Ferulate [ Leaf]. BSC Exchange of FERULIC-ACID, no gene assigned.
- Ferulate [ Bundle sheath cytosol] <=> Ferulate [ Bundle sheath mitochondria]. Transport of FERULIC-ACID from B,c to B,m, no gene assigned.
- Lipoylprotein [ Bundle sheath cytosol] <=> Lipoylprotein [ Bundle Sheath Peroxisome]. Transport of Lipoylprotein from B,c to B,x, no gene assigned.
- Tetradecanoyl-CoA [ Bundle sheath cytosol] <=> Tetradecanoyl-CoA [ Bundle Sheath Peroxisome]. Transport of TETRADECANOYL-COA from B,c to B,x, no gene assigned.
- 2-Hydroxyglutarate [ Bundle sheath cytosol] <=> 2-Hydroxyglutarate [ Bundle Sheath Peroxisome]. Transport of 2-Hydroxyglutarate from B,c to B,x, no gene assigned.
- 2-Trans-Dodecenoyl-CoA [ Bundle sheath cytosol] <=> 2-Trans-Dodecenoyl-CoA [ Bundle Sheath Peroxisome]. Transport of 2-trans-Dodecenoyl-CoA from B,c to B,x, no gene assigned.
- L-3-Amino-Isobutanoate [ Bundle Sheath Peroxisome] => L-3-Amino-Isobutanoate [ Bundle sheath cytosol]. Transport of L-3-Amino-isobutanoate from B,x to B,c, no gene assigned.
- 2-Methylprop-2-Enoyl-CoA [ Bundle sheath cytosol] <=> 2-Methylprop-2-Enoyl-CoA [ Bundle Sheath Peroxisome]. Transport of METHACRYLYL-COA from B,c to B,x, no gene assigned.
- (S)-3-Hydroxyhexadecanoyl-CoA [ Bundle sheath cytosol] <=> (S)-3-Hydroxyhexadecanoyl-CoA [ Bundle Sheath Peroxisome]. Transport of (S)-3-Hydroxyhexadecanoyl-CoA from B,c to B,x, no gene assigned.
- 3-Oxopalmitoyl-CoA [ Bundle sheath cytosol] <=> 3-Oxopalmitoyl-CoA [ Bundle Sheath Peroxisome]. Transport of 3-Oxopalmitoyl-CoA from B,c to B,x, no gene assigned.
- (S)-3-Hydroxytetradecanoyl-CoA [ Bundle sheath cytosol] <=> (S)-3-Hydroxytetradecanoyl-CoA [ Bundle Sheath Peroxisome]. Transport of (S)-3-Hydroxytetradecanoyl-CoA from B,c to B,x, no gene assigned.
- (S)-3-Hydroxydodecanoyl-CoA [ Bundle sheath cytosol] <=> (S)-3-Hydroxydodecanoyl-CoA [ Bundle Sheath Peroxisome]. Transport of (S)-3-Hydroxydodecanoyl-CoA from B,c to B,x, no gene assigned.
- (S)-Hydroxydecanoyl-CoA [ Bundle sheath cytosol] <=> (S)-Hydroxydecanoyl-CoA [ Bundle Sheath Peroxisome]. Transport of (S)-Hydroxydecanoyl-CoA from B,c to B,x, no gene assigned.
- (S)-3-Hydroxyoctanoyl-CoA [ Bundle sheath cytosol] <=> (S)-3-Hydroxyoctanoyl-CoA [ Bundle Sheath Peroxisome]. Transport of (S)-3-Hydroxyoctanoyl-CoA from B,c to B,x, no gene assigned.
- (S)-Hydroxyhexanoyl-CoA [ Bundle sheath cytosol] <=> (S)-Hydroxyhexanoyl-CoA [ Bundle Sheath Peroxisome]. Transport of (S)-Hydroxyhexanoyl-CoA from B,c to B,x, no gene assigned.
- Trans-Hex-2-Enoyl-CoA [ Bundle sheath cytosol] <=> Trans-Hex-2-Enoyl-CoA [ Bundle Sheath Peroxisome]. Transport of trans-Hex-2-enoyl-CoA from B,c to B,x, no gene assigned.
- Trans-Tetradec-2-Enoyl-CoA [ Bundle sheath cytosol] <=> Trans-Tetradec-2-Enoyl-CoA [ Bundle Sheath Peroxisome]. Transport of trans-Tetradec-2-enoyl-CoA from B,c to B,x, no gene assigned.
- Trans-Dec-2-Enoyl-CoA [ Bundle sheath cytosol] <=> Trans-Dec-2-Enoyl-CoA [ Bundle Sheath Peroxisome]. Transport of trans-Dec-2-enoyl-CoA from B,c to B,x, no gene assigned.
- Trans-Oct-2-Enoyl-CoA [ Bundle sheath cytosol] <=> Trans-Oct-2-Enoyl-CoA [ Bundle Sheath Peroxisome]. Transport of trans-Oct-2-enoyl-CoA from B,c to B,x, no gene assigned.
- D-4-Hydroxy-2-Oxoglutarate [ Bundle sheath cytosol] <=> D-4-Hydroxy-2-Oxoglutarate [ Bundle Sheath Peroxisome]. Transport of D-4-Hydroxy-2-oxoglutarate from B,c to B,x, no gene assigned.
- (S)-3-Hydroxyisobutyryl-CoA [ Bundle sheath cytosol] <=> (S)-3-Hydroxyisobutyryl-CoA [ Bundle Sheath Peroxisome]. Transport of (S)-3-Hydroxyisobutyryl-CoA from B,c to B,x, no gene assigned.
- (S)-3-Hydroxyisobutyrate [ Bundle sheath cytosol] <=> (S)-3-Hydroxyisobutyrate [ Bundle Sheath Peroxisome]. Transport of (S)-3-Hydroxyisobutyrate from B,c to B,x, no gene assigned.
- (S)-Methylmalonate Semialdehyde [ Bundle sheath cytosol] <=> (S)-Methylmalonate Semialdehyde [ Bundle Sheath Peroxisome]. Transport of CH3-MALONATE-S-ALD from B,c to B,x, no gene assigned.
- 3,4-Dihydroxystyrene [ Bundle Sheath Peroxisome] => 3,4-Dihydroxystyrene [ Bundle sheath cytosol]. Transport of 3,4-Dihydroxystyrene from B,x to B,c, no gene assigned.
- 3,4-Dihydroxystyrene [ Bundle sheath cytosol] <=> 3,4-Dihydroxystyrene [ Bundle sheath plastid]. Transport of 3,4-Dihydroxystyrene from B,c to B,p, no gene assigned.
- H2O [ Bundle sheath plastid] <=> H2O [ Bundle sheath thylakoid]. Transport of WATER from B,p to B,t, no gene assigned.
- Oxygen [ Bundle sheath plastid] <=> Oxygen [ Bundle sheath thylakoid]. Transport of Oxygen from B,p to B,t, no gene assigned.
- H2O [ Mesophyll plastid] <=> H2O [ Mesophyll thylakoid]. Transport of WATER from M,p to M,t, no gene assigned.
- Oxygen [ Mesophyll plastid] <=> Oxygen [ Mesophyll thylakoid]. Transport of Oxygen from M,p to M,t, no gene assigned.
- Betaine [ Bundle sheath cytosol] => Betaine [ Bundle sheath extracellular]. BSC Transport of BETAINE out of cell, no gene assigned.
- H2O [ Bundle sheath extracellular] => H2O [ Bundle sheath cytosol]. BSC Transport of WATER out of cell, no gene assigned.
- Nitrate [ Bundle sheath extracellular] => Nitrate [ Bundle sheath cytosol]. BSC Transport of NITRATE out of cell, no gene assigned.
- Nitrate [ Bundle sheath cytosol] => Nitrate [ Leaf]. BSC Exchange of NITRATE, no gene assigned.
- Nitrate [ Bundle sheath cytosol] => Nitrate [ Mesophyll cytosol]. Transport of NITRATE from B,c to M,c, no gene assigned.
- Nitrate [ Mesophyll cytosol] => Nitrate [ Leaf]. MC Exchange of NITRATE, no gene assigned.
- Nitrate [ Mesophyll cytosol] => Nitrate [ Mesophyll plastid]. Transport of NITRATE from M,c to M,p, no gene assigned.
- Nitrate [ Mesophyll cytosol] <=> Nitrate [ Mesophyll vacuole]. Transport of NITRATE from M,c to M,v, no gene assigned.
- Nitrate [ Bundle sheath cytosol] => Nitrate [ Bundle sheath plastid]. Transport of NITRATE from B,c to B,p, no gene assigned.
- Nitrate [ Bundle sheath cytosol] <=> Nitrate [ Bundle sheath vacuole]. Transport of NITRATE from B,c to B,v, no gene assigned.
- Hydrogen Sulfide [ Bundle sheath extracellular] => Hydrogen Sulfide [ Bundle sheath cytosol]. BSC Transport of CPD-7046 out of cell, no gene assigned.
- Cl- [ Bundle sheath extracellular] => Cl- [ Bundle sheath cytosol]. BSC Transport of CL- out of cell, encoded by LOC100502532 [GRMZM2G057616] or LOC542114 [GRMZM2G113409] or LOC100502532 [GRMZM2G057616] or LOC100502544 [GRMZM2G332258] or LOC100502532 [GRMZM2G057616] or LOC100285665 [GRMZM2G024808] or LOC542114 [GRMZM2G113409] or LOC100502544 [GRMZM2G332258] or LOC542114 [GRMZM2G113409] or LOC100285665 [GRMZM2G024808] or LOC100502544 [GRMZM2G332258] or LOC100285665 [GRMZM2G024808].
- Cl- [ Bundle sheath cytosol] <=> Cl- [ Leaf]. BSC Exchange of CL-, no gene assigned.
- Cl- [ Mesophyll cytosol] <=> Cl- [ Leaf]. MC Exchange of CL-, no gene assigned.
- D-Fructose [ Bundle sheath extracellular] <=> D-Fructose [ Bundle sheath cytosol]. BSC Transport of FRU in out of cell, no gene assigned.
- D-Fructose [ Bundle sheath cytosol] => D-Fructose [ Leaf]. BSC Exchange of FRU, no gene assigned.
- D-Fructose [ Bundle sheath extracellular] <=> D-Fructose [ Bundle sheath cytosol]. BSC Transport of C00095 in out of cell, no gene assigned.
- Hn [ Bundle sheath extracellular] => Hn [ Bundle sheath cytosol]. BSC Transport of Light out of cell, no gene assigned.
- 2 H+ [ Bundle sheath plastid] + Plastoquinone [ Bundle sheath thylakoid] + H2O [ Bundle sheath thylakoid] + 2 Hn [ Bundle sheath cytosol] => 2 H+ [ Bundle sheath thylakoid] + Plastoquinol [ Bundle sheath thylakoid] + 0.5 Oxygen [ Bundle sheath thylakoid]. H2O plastoquinone reductase (light-dependent), no gene assigned.
- 2 H+ [ Bundle sheath plastid] + Plastoquinol [ Bundle sheath thylakoid] + 2 Oxidized Plastocyanin [ Bundle sheath thylakoid] => 4 H+ [ Bundle sheath thylakoid] + Plastoquinone [ Bundle sheath thylakoid] + 2 Plastocyanin-Reduced [ Bundle sheath thylakoid]. plastoquinol oxidized-plastocyanin oxidoreductase, encoded by (petD and petD and LOC100273354 [ris2] and LOC100273026 [GRMZM2G038365]) or LOC100281822 [GRMZM2G128935] or LOC100283038 [GRMZM2G126285] or LOC100281020 [GRMZM2G164558] or petB or petB or GRMZM2G448174 or GRMZM2G060898.
- 2 Oxidized Ferredoxin [ Bundle sheath thylakoid] + 2 Plastocyanin-Reduced [ Bundle sheath thylakoid] + 2 Hn [ Bundle sheath cytosol] => 2 Reduced Ferredoxin [ Bundle sheath thylakoid] + 2 Oxidized Plastocyanin [ Bundle sheath thylakoid]. plastocyanin ferredoxin oxidoreductase (light-dependent), encoded by LOC100281679 [GRMZM2G094224] and LOC103640891 [GRMZM2G009048] and LOC100383080 [GRMZM2G026015] and LOC100283085 [GRMZM2G016622] and LOC542605 [GRMZM2G080107] and LOC541685 [GRMZM2G451224] and LOC100283327 [GRMZM2G016066] and GRMZM2G096792.
- NADP [ Bundle sheath plastid] + H+ [ Bundle sheath plastid] + 2 Reduced Ferredoxin [ Bundle sheath thylakoid] => NADPH [ Bundle sheath plastid] + 2 Oxidized Ferredoxin [ Bundle sheath thylakoid]. Ferredoxin NADP+ oxidoreductase, encoded by LOC542558 [GRMZM2G168143] or LOC542713 [GRMZM2G058760] or LOC541626 [GRMZM2G059083] or GRMZM2G320305 or LOC100282643 [GRMZM2G059191] or LOC100194249 [GRMZM2G011858] or GRMZM2G308956 or LOC103644035 [GRMZM2G395728].
- Na+ [ Bundle sheath extracellular] + H+ [ Bundle sheath cytosol] <=> H+ [ Bundle sheath extracellular] + Na+ [ Bundle sheath cytosol]. BSC Transport of NA+ in out of cell, encoded by LOC100274279 [GRMZM2G037342].
- Magnesium Cation [ Bundle sheath extracellular] => Magnesium Cation [ Bundle sheath cytosol]. BSC Transport of MG+2 out of cell, encoded by LOC100281483 [GRMZM2G420436].
- Magnesium Cation [ Bundle sheath cytosol] => Magnesium Cation [ Bundle sheath plastid]. Transport of MG+2 from B,c to B,p, no gene assigned.
- Oxygen [ Bundle sheath extracellular] <=> Oxygen [ Bundle sheath cytosol]. BSC Transport of Oxygen in out of cell, no gene assigned.
- Fe+2 [ Bundle sheath extracellular] => Fe+2 [ Bundle sheath cytosol]. BSC Transport of FE+2 out of cell, no gene assigned.
- K+ [ Bundle sheath extracellular] + H+ [ Bundle sheath extracellular] <=> K+ [ Bundle sheath cytosol] + H+ [ Bundle sheath cytosol]. BSC Transport of K+ in out of cell, encoded by LOC100217150 [GRMZM2G093643] or LOC103645748 [GRMZM2G058948].
- Homo-Ser [ Bundle sheath extracellular] => Homo-Ser [ Bundle sheath cytosol]. BSC Transport of HOMO-SER out of cell, encoded by LOC100281158 [GRMZM2G109201].
- Amino-Acids-20 [ Bundle sheath extracellular] => Amino-Acids-20 [ Bundle sheath cytosol]. BSC Transport of Amino-Acids-20 out of cell, encoded by LOC100284222 [GRMZM2G455128] or LOC100283030 [GRMZM2G177659] or LOC100284222 [GRMZM2G455128] or LOC100274361 [GRMZM2G074053] or LOC100284222 [GRMZM2G455128] or LOC100194142 [GRMZM2G092391] or LOC100284222 [GRMZM2G455128] or LOC100285277 [GRMZM2G137161] or LOC100284222 [GRMZM2G455128] or LOC100285888 [GRMZM2G127150] or LOC100284222 [GRMZM2G455128] or LOC100284962 [GRMZM2G301271] or LOC100283030 [GRMZM2G177659] or LOC100274361 [GRMZM2G074053] or LOC100283030 [GRMZM2G177659] or LOC100194142 [GRMZM2G092391] or LOC100283030 [GRMZM2G177659] or LOC100285277 [GRMZM2G137161] or LOC100283030 [GRMZM2G177659] or LOC100285888 [GRMZM2G127150] or LOC100283030 [GRMZM2G177659] or LOC100284962 [GRMZM2G301271] or LOC100274361 [GRMZM2G074053] or LOC100194142 [GRMZM2G092391] or LOC100274361 [GRMZM2G074053] or LOC100285277 [GRMZM2G137161] or LOC100274361 [GRMZM2G074053] or LOC100285888 [GRMZM2G127150] or LOC100274361 [GRMZM2G074053] or LOC100284962 [GRMZM2G301271] or LOC100194142 [GRMZM2G092391] or LOC100285277 [GRMZM2G137161] or LOC100194142 [GRMZM2G092391] or LOC100285888 [GRMZM2G127150] or LOC100194142 [GRMZM2G092391] or LOC100284962 [GRMZM2G301271] or LOC100285277 [GRMZM2G137161] or LOC100285888 [GRMZM2G127150] or LOC100285277 [GRMZM2G137161] or LOC100284962 [GRMZM2G301271] or LOC100285888 [GRMZM2G127150] or LOC100284962 [GRMZM2G301271].
- 2-Ketoglutarate [ Bundle sheath extracellular] => 2-Ketoglutarate [ Bundle sheath cytosol]. BSC Transport of 2-KETOGLUTARATE out of cell, encoded by LOC542560 [GRMZM2G383088] or LOC541644 [GRMZM2G086258].
- 2-Ketoglutarate [ Bundle sheath cytosol] => 2-Ketoglutarate [ Leaf]. BSC Exchange of 2-KETOGLUTARATE, no gene assigned.
- 2-Ketoglutarate [ Bundle sheath cytosol] <=> 2-Ketoglutarate [ Bundle sheath mitochondria]. Transport of 2-KETOGLUTARATE from B,c to B,m, no gene assigned.
- 2-Ketoglutarate [ Bundle sheath cytosol] <=> 2-Ketoglutarate [ Bundle sheath plastid]. Transport of 2-KETOGLUTARATE from B,c to B,p, no gene assigned.
- 2-Ketoglutarate [ Bundle sheath cytosol] <=> 2-Ketoglutarate [ Bundle Sheath Peroxisome]. Transport of 2-KETOGLUTARATE from B,c to B,x, no gene assigned.
- Orthophosphate [ Bundle sheath extracellular] => Orthophosphate [ Bundle sheath cytosol]. BSC Transport of PHOSPHATE-GROUP out of cell, no gene assigned.
- Diphosphate [ Bundle sheath extracellular] => Diphosphate [ Bundle sheath cytosol]. BSC Transport of PPI out of cell, encoded by GRMZM2G402211 or LOC100193340 [GRMZM2G123371] or GRMZM2G402211 or GRMZM2G029436 or GRMZM2G402211 or LOC100280449 [GRMZM2G042502] or GRMZM2G402211 or GRMZM2G413226 or GRMZM2G402211 or GRMZM2G069357 or LOC100193340 [GRMZM2G123371] or GRMZM2G029436 or LOC100193340 [GRMZM2G123371] or LOC100280449 [GRMZM2G042502] or LOC100193340 [GRMZM2G123371] or GRMZM2G413226 or LOC100193340 [GRMZM2G123371] or GRMZM2G069357 or GRMZM2G029436 or LOC100280449 [GRMZM2G042502] or GRMZM2G029436 or GRMZM2G413226 or GRMZM2G029436 or GRMZM2G069357 or LOC100280449 [GRMZM2G042502] or GRMZM2G413226 or LOC100280449 [GRMZM2G042502] or GRMZM2G069357 or GRMZM2G413226 or GRMZM2G069357.
- Cit [ Bundle sheath extracellular] => Cit [ Bundle sheath cytosol]. BSC Transport of CIT out of cell, encoded by LOC100281495 [GRMZM2G060742].
- Cit [ Bundle sheath cytosol] => Cit [ Leaf]. BSC Exchange of CIT, no gene assigned.
- Cit [ Bundle sheath cytosol] <=> Cit [ Bundle sheath mitochondria]. Transport of CIT from B,c to B,m, no gene assigned.
- Cit [ Bundle sheath cytosol] <=> Cit [ Bundle sheath vacuole]. Transport of CIT from B,c to B,v, no gene assigned.
- Cit [ Bundle sheath cytosol] <=> Cit [ Bundle Sheath Peroxisome]. Transport of CIT from B,c to B,x, no gene assigned.
- Glutathione [ Bundle sheath extracellular] => Glutathione [ Bundle sheath cytosol]. BSC Transport of GLUTATHIONE out of cell, encoded by LOC542140 [GRMZM2G421491].
- Glutathione [ Bundle sheath cytosol] => Glutathione [ Mesophyll cytosol]. Transport of GLUTATHIONE from B,c to M,c, no gene assigned.
- Glutathione [ Mesophyll cytosol] => Glutathione [ Mesophyll plastid]. Transport of GLUTATHIONE from M,c to M,p, no gene assigned.
- Glutathione [ Bundle sheath cytosol] => Glutathione [ Bundle sheath plastid]. Transport of GLUTATHIONE from B,c to B,p, no gene assigned.
- Isochorismate [ Bundle sheath extracellular] => Isochorismate [ Bundle sheath cytosol]. BSC Transport of ISOCHORISMATE out of cell, encoded by LOC542622 [vdac1a].
- D-Sorbitol [ Bundle sheath extracellular] => D-Sorbitol [ Bundle sheath cytosol]. BSC Transport of SORBITOL out of cell, encoded by GRMZM2G110034 or GRMZM2G028662.
- D-Sorbitol [ Bundle sheath cytosol] => D-Sorbitol [ Leaf]. BSC Exchange of SORBITOL, no gene assigned.
- UDP [ Bundle sheath extracellular] => UDP [ Bundle sheath cytosol]. BSC Transport of UDP out of cell, encoded by LOC100281216 [GRMZM5G827205] or LOC100274497 [GRMZM2G137707].
- Dihydrobiopterin [ Bundle sheath extracellular] => Dihydrobiopterin [ Bundle sheath cytosol]. BSC Transport of Dihydrobiopterin out of cell, encoded by LOC100284909 [GRMZM2G177539] or LOC100285065 [GRMZM2G469469].
- Arsenite [ Bundle sheath extracellular] => Arsenite [ Bundle sheath cytosol]. BSC Transport of Arsenite out of cell, encoded by LOC100281732 [GRMZM2G073954].
- Sugar [ Bundle sheath extracellular] => Sugar [ Bundle sheath cytosol]. BSC Transport of Sugar out of cell, encoded by LOC100283132 [GRMZM2G079342] or stp1 or LOC100283132 [GRMZM2G079342] or LOC103632561 [GRMZM2G160614] or LOC100283132 [GRMZM2G079342] or LOC100285034 [GRMZM2G117146] or LOC100283132 [GRMZM2G079342] or LOC100274077 [GRMZM2G085301] or stp1 or LOC103632561 [GRMZM2G160614] or stp1 or LOC100285034 [GRMZM2G117146] or stp1 or LOC100274077 [GRMZM2G085301] or LOC103632561 [GRMZM2G160614] or LOC100285034 [GRMZM2G117146] or LOC103632561 [GRMZM2G160614] or LOC100274077 [GRMZM2G085301] or LOC100285034 [GRMZM2G117146] or LOC100274077 [GRMZM2G085301].
- Fe+3 [ Bundle sheath extracellular] => Fe+3 [ Bundle sheath cytosol]. BSC Transport of FE+3 out of cell, encoded by LOC100283249 [GRMZM2G034551] or LOC100281849 [GRMZM2G093276] or LOC100283249 [GRMZM2G034551] or ys1 or LOC100283249 [GRMZM2G034551] or LOC100276397 [GRMZM2G145500] or LOC100281849 [GRMZM2G093276] or ys1 or LOC100281849 [GRMZM2G093276] or LOC100276397 [GRMZM2G145500] or ys1 or LOC100276397 [GRMZM2G145500].
- Fe+3 [ Bundle sheath cytosol] <=> Fe+3 [ Mesophyll cytosol]. Transport of FE+3 from B,c to M,c, no gene assigned.
- Fe+3 [ Mesophyll cytosol] <=> Fe+3 [ Mesophyll plastid]. Transport of FE+3 from M,c to M,p, no gene assigned.
- Fe+3 [ Bundle sheath cytosol] <=> Fe+3 [ Bundle sheath plastid]. Transport of FE+3 from B,c to B,p, no gene assigned.
- Glycerol-3P [ Bundle sheath extracellular] => Glycerol-3P [ Bundle sheath cytosol]. BSC Transport of GLYCEROL-3P out of cell, encoded by AC203985.4_FGP001 or LOC100281074 [GRMZM5G834518].
- Glycerol-3P [ Bundle sheath cytosol] <=> Glycerol-3P [ Bundle sheath plastid]. Transport of GLYCEROL-3P from B,c to B,p, no gene assigned.
- S-Adenosyl-L-Methionine [ Bundle sheath extracellular] => S-Adenosyl-L-Methionine [ Bundle sheath cytosol]. BSC Transport of S-ADENOSYLMETHIONINE out of cell, encoded by LOC100191279 [GRMZM2G042027].
- S-Adenosyl-L-Methionine [ Bundle sheath cytosol] <=> S-Adenosyl-L-Methionine [ Mesophyll cytosol]. Transport of S-ADENOSYLMETHIONINE from B,c to M,c, no gene assigned.
- S-Adenosyl-L-Methionine [ Mesophyll cytosol] => S-Adenosyl-L-Methionine [ Mesophyll mitochondria]. Transport of S-ADENOSYLMETHIONINE from M,c to M,m, no gene assigned.
- S-Adenosyl-L-Methionine [ Mesophyll cytosol] => S-Adenosyl-L-Methionine [ Mesophyll plastid]. Transport of S-ADENOSYLMETHIONINE from M,c to M,p, no gene assigned.
- S-Adenosyl-L-Methionine [ Bundle sheath cytosol] => S-Adenosyl-L-Methionine [ Bundle sheath mitochondria]. Transport of S-ADENOSYLMETHIONINE from B,c to B,m, no gene assigned.
- S-Adenosyl-L-Methionine [ Bundle sheath cytosol] => S-Adenosyl-L-Methionine [ Bundle sheath plastid]. Transport of S-ADENOSYLMETHIONINE from B,c to B,p, no gene assigned.
- Adenine [ Bundle sheath extracellular] => Adenine [ Bundle sheath cytosol]. BSC Transport of ADENINE out of cell, no gene assigned.
- Guanine [ Bundle sheath extracellular] => Guanine [ Bundle sheath cytosol]. BSC Transport of GUANINE out of cell, no gene assigned.
- Folate [ Bundle sheath extracellular] => Folate [ Bundle sheath cytosol]. BSC Transport of Folate out of cell, encoded by LOC100284909 [GRMZM2G177539].
- Ammonia [ Bundle sheath extracellular] => Ammonia [ Bundle sheath cytosol]. BSC Transport of AMMONIA out of cell, no gene assigned.
- Ca+2 [ Bundle sheath extracellular] => Ca+2 [ Bundle sheath cytosol]. BSC Transport of CA+2 out of cell, encoded by LOC778433 [GRMZM2G126235].
- Sugar-Alcohols [ Bundle sheath extracellular] => Sugar-Alcohols [ Bundle sheath cytosol]. BSC Transport of Sugar-alcohols out of cell, encoded by LOC100284344 [GRMZM2G138589].
- Myo-Inositol [ Bundle sheath extracellular] => Myo-Inositol [ Bundle sheath cytosol]. BSC Transport of MYO-INOSITOL out of cell, encoded by LOC100279532 [GRMZM2G060183].
- Myo-Inositol [ Bundle sheath cytosol] => Myo-Inositol [ Leaf]. BSC Exchange of MYO-INOSITOL, no gene assigned.
- Orthophosphate [ Bundle sheath extracellular] + H2O [ Bundle sheath cytosol] + ATP [ Bundle sheath cytosol] => ADP [ Bundle sheath cytosol] + 2 Orthophosphate [ Bundle sheath cytosol]. BSC Transport of PHOSPHATE-GROUP out of cell, encoded by LOC100286314 [GRMZM2G432480].
- Diacylglycerol [ Bundle sheath extracellular] => Diacylglycerol [ Bundle sheath cytosol]. BSC Transport of DIACYLGLYCEROL out of cell, encoded by LOC103625689 [GRMZM2G701058].
- Sulfate [ Bundle sheath extracellular] => Sulfate [ Bundle sheath cytosol]. BSC Transport of SULFATE out of cell, encoded by sfp2 [GRMZM2G080178] or LOC100284487 [GRMZM2G426922] or sfp2 [GRMZM2G080178] or LOC100284487 [GRMZM2G304700] or sfp2 [GRMZM2G080178] or sfp1 or LOC100284487 [GRMZM2G426922] or LOC100284487 [GRMZM2G304700] or LOC100284487 [GRMZM2G426922] or sfp1 or LOC100284487 [GRMZM2G304700] or sfp1.
- Sulfate [ Bundle sheath cytosol] => Sulfate [ Mesophyll cytosol]. Transport of SULFATE from B,c to M,c, no gene assigned.
- Sulfate [ Mesophyll cytosol] <=> Sulfate [ Mesophyll plastid]. Transport of SULFATE from M,c to M,p, no gene assigned.
- Sulfate [ Mesophyll cytosol] <=> Sulfate [ Mesophyll vacuole]. Transport of SULFATE from M,c to M,v, no gene assigned.
- Sulfate [ Bundle sheath cytosol] => Sulfate [ Bundle sheath plastid]. Transport of SULFATE from B,c to B,p, no gene assigned.
- Sulfate [ Bundle sheath cytosol] <=> Sulfate [ Bundle sheath vacuole]. Transport of SULFATE from B,c to B,v, no gene assigned.
- Sulfate [ Bundle sheath cytosol] <=> Sulfate [ Bundle Sheath Peroxisome]. Transport of SULFATE from B,c to B,x, no gene assigned.
- Sucrose [ Bundle sheath cytosol] => Sucrose [ Bundle sheath extracellular]. BSC Transport of SUCROSE out of cell, encoded by LOC103639536 [GRMZM2G087901] or LOC100280251 [sut2] or LOC103639536 [GRMZM2G087901] or LOC100240688 [GRMZM2G307561] or LOC100280251 [sut2] or LOC100240688 [GRMZM2G307561].
- Maltose [ Bundle sheath extracellular] <=> Maltose [ Bundle sheath cytosol]. BSC Transport of MALTOSE in out of cell, no gene assigned.
- Maltose [ Bundle sheath cytosol] => Maltose [ Leaf]. BSC Exchange of MALTOSE, no gene assigned.
- Maltose [ Bundle sheath cytosol] => Maltose [ Bundle sheath plastid]. Transport of MALTOSE from B,c to B,p, no gene assigned.
- K+ [ Bundle sheath extracellular] => K+ [ Bundle sheath cytosol]. BSC Transport of K+ out of cell, no gene assigned.
- Betaine [ Mesophyll cytosol] => Betaine [ Mesophyll extracellular]. MSC Transport of BETAINE out of cell, no gene assigned.
- H2O [ Mesophyll extracellular] => H2O [ Mesophyll cytosol]. MSC Transport of WATER out of cell, no gene assigned.
- Hydrogen Sulfide [ Mesophyll extracellular] => Hydrogen Sulfide [ Mesophyll cytosol]. MSC Transport of CPD-7046 out of cell, no gene assigned.
- Cl- [ Mesophyll extracellular] => Cl- [ Mesophyll cytosol]. MSC Transport of CL- out of cell, no gene assigned.
- D-Fructose [ Mesophyll extracellular] <=> D-Fructose [ Mesophyll cytosol]. MSC Transport of FRU in out of cell, no gene assigned.
- D-Fructose [ Mesophyll cytosol] => D-Fructose [ Leaf]. MC Exchange of FRU, no gene assigned.
- Hn [ Mesophyll extracellular] => Hn [ Mesophyll cytosol]. MSC Transport of Light out of cell, no gene assigned.
- 2 H+ [ Mesophyll plastid] + Plastoquinone [ Mesophyll thylakoid] + H2O [ Mesophyll thylakoid] + 2 Hn [ Mesophyll cytosol] => 2 H+ [ Mesophyll thylakoid] + Plastoquinol [ Mesophyll thylakoid] + 0.5 Oxygen [ Mesophyll thylakoid]. H2O plastoquinone reductase (light-dependent), no gene assigned.
- 2 H+ [ Mesophyll plastid] + Plastoquinol [ Mesophyll thylakoid] + 2 Oxidized Plastocyanin [ Mesophyll thylakoid] => 4 H+ [ Mesophyll thylakoid] + Plastoquinone [ Mesophyll thylakoid] + 2 Plastocyanin-Reduced [ Mesophyll thylakoid]. plastoquinol oxidized-plastocyanin oxidoreductase, encoded by (petD and petD and LOC100273354 [ris2] and LOC100273026 [GRMZM2G038365]) or LOC100281822 [GRMZM2G128935] or LOC100283038 [GRMZM2G126285] or LOC100281020 [GRMZM2G164558] or petB or petB or GRMZM2G448174 or GRMZM2G060898.
- 2 Oxidized Ferredoxin [ Mesophyll thylakoid] + 2 Plastocyanin-Reduced [ Mesophyll thylakoid] + 2 Hn [ Mesophyll cytosol] => 2 Reduced Ferredoxin [ Mesophyll thylakoid] + 2 Oxidized Plastocyanin [ Mesophyll thylakoid]. plastocyanin ferredoxin oxidoreductase (light-dependent), encoded by LOC100281679 [GRMZM2G094224] and LOC103640891 [GRMZM2G009048] and LOC100383080 [GRMZM2G026015] and LOC100283085 [GRMZM2G016622] and LOC542605 [GRMZM2G080107] and LOC541685 [GRMZM2G451224] and LOC100283327 [GRMZM2G016066] and GRMZM2G096792.
- H+ [ Mesophyll plastid] + NADP [ Mesophyll plastid] + 2 Reduced Ferredoxin [ Mesophyll thylakoid] => NADPH [ Mesophyll plastid] + 2 Oxidized Ferredoxin [ Mesophyll thylakoid]. Ferredoxin NADP+ oxidoreductase, encoded by LOC542558 [GRMZM2G168143] or LOC542713 [GRMZM2G058760] or LOC541626 [GRMZM2G059083] or GRMZM2G320305 or LOC100282643 [GRMZM2G059191] or LOC100194249 [GRMZM2G011858] or GRMZM2G308956 or LOC103644035 [GRMZM2G395728].
- Hn [ Mesophyll cytosol] <=> Hn [ Mesophyll plastid]. Transport of Light from M,c to M,p, no gene assigned.
- HCO3 [ Mesophyll extracellular] => HCO3 [ Mesophyll cytosol]. MSC Transport of HCO3 out of cell, no gene assigned.
- Na+ [ Mesophyll extracellular] + H+ [ Mesophyll cytosol] <=> H+ [ Mesophyll extracellular] + Na+ [ Mesophyll cytosol]. MSC Transport of NA+ in out of cell, encoded by LOC100274279 [GRMZM2G037342].